374_genome (pavan-kumar-s/community_modelling): bile acids deconjugation
Organism: an organism or community that the file does not name
6 reactions and 1 gene.

1. Taurocholate amidohydrolase, EC 3.5.1.74
   H2O + Taurocholate -> Taurine + Cholate  (extracellular space)
   Genes: NODE_3_10325_9381

2. Glycochenodeoxycholate amidohydrolase, EC 3.5.1.24
   H2O + Glycochenodeoxycholate -> Glycine + Chenodiol  (extracellular space)
   Genes: NODE_3_10325_9381

3. chenodeoxycholoyltaurine amidohydrolase, EC 3.5.1.74
   H2O + Taurochenodeoxycholate -> Taurine + Chenodiol  (extracellular space)
   Genes: NODE_3_10325_9381

4. Glycodeoxycholate amidohydrolase, EC 3.5.1.24
   H2O + Glycodeoxycholate <-> Glycine + Deoxycholate  (cytosol)
   Genes: NODE_3_10325_9381

5. Taurodeoxycholate amidohydrolase, EC 3.5.1.74
   H2O + Taurodeoxycholate <-> Taurine + Deoxycholate  (cytosol)
   Genes: NODE_3_10325_9381

6. Glycocholate amidohydrolase, EC 3.5.1.24
   H2O + Glycocholate -> Cholate + Glycine  (extracellular space)
   Genes: NODE_3_10325_9381